One subsystem of Path2Models BMID000000141960, a genome-scale metabolic model of Xanthomonas campestris pv. campestris (strain ATCC 33913 / NCPPB 528 / LMG 568): 4 reactions and 8 genes.
The model assigns no subsystems; reactions are grouped by the KEGG pathway of their KEGG reaction, so a group may be only a fragment of its pathway. Arrows are two-way because the pipeline did not curate directions.

1. (S)-3-hydroxyacyl-CoA:NAD+ oxidoreductase, EC 1.1.1.157, 1.1.1.35
   H(+) + NADH(2-) + 3-oxoadipyl-CoA(5-) <-> 3-hydroxyadipyl-CoA + NAD(+)  (intracellular)
   Genes: XCC1266 or MetaCyc_GIXZ_1265_MONOMER or MetaCyc_GIXZ_1829_MONOMER or MetaCyc_GIXZ_1977_MONOMER

2. (3S)-3-hydroxyacyl-CoA hydro-lyase, EC 4.2.1.17
   H2O + 2,3-didehydroadipoyl-CoA <-> 3-hydroxyadipyl-CoA  (intracellular)
   Genes: XCC1266

3. 6-oxohexanoate:NADP oxidoreductase, EC 1.2.1.4, 1.2.1.63
   H2O + NADP(+) + 6-oxohexanoate <-> 2 H(+) + adipate(2-) + NADPH  (intracellular)
   Genes: XCC2410 or XCC3244

4. epsilon-Caprolactone lactonohydrolase, EC 3.1.1.-, 3.1.1.17
   H2O + hexano-6-lactone <-> H(+) + 6-hydroxyhexanoate  (intracellular)
   Genes: XCC3591 or XCC4113

Genes: XCC1266, MetaCyc_GIXZ_1265_MONOMER, MetaCyc_GIXZ_1829_MONOMER, MetaCyc_GIXZ_1977_MONOMER, XCC2410, XCC3244, XCC3591, XCC4113

Subsystem: Caprolactam degradation